iCN718 strain model 470.2674: Pentose phosphate pathway
Organism: Acinetobacter baumannii strain 470.2674
11 reactions and 11 genes.

- 2-Deoxy-D-ribose 1-phosphate <=> 2-Deoxy-D-ribose 5-phosphate in the cytosol. Phosphopentomutase 2 (deoxyribose) (EC 5.4.2.7), no gene assigned.
- 2-Deoxy-D-ribose 5-phosphate => Acetaldehyde + Glyceraldehyde 3-phosphate in the cytosol. Deoxyribose-phosphate aldolase (EC 4.1.2.4), no gene assigned.
- Alpha-D-Ribose 5-phosphate + D-Xylulose 5-phosphate <=> Glyceraldehyde 3-phosphate + Sedoheptulose 7-phosphate in the cytosol. Transketolase (EC 2.2.1.1), encoded by ABAYE2116 or (ABAYE2823 and ABAYE2824).
- D-Erythrose 4-phosphate + D-Xylulose 5-phosphate <=> D-Fructose 6-phosphate + Glyceraldehyde 3-phosphate in the cytosol. Transketolase (EC 2.2.1.1), encoded by ABAYE2116 or (ABAYE2823 and ABAYE2824).
- Glyceraldehyde 3-phosphate + Sedoheptulose 7-phosphate <=> D-Erythrose 4-phosphate + D-Fructose 6-phosphate in the cytosol. Transaldolase (EC 2.2.1.2), encoded by ABAYE1510.
- ATP C10H12N5O13P3 + D-Gluconate => 6-Phospho-D-gluconate + ADP C10H12N5O10P2 + H+ in the cytosol. Gluconokinase (EC 2.7.1.12), encoded by ABAYE3278.
- 6-Phospho-D-gluconate => 2-Dehydro-3-deoxy-D-gluconate 6-phosphate + H2O in the cytosol. 6-phosphogluconate dehydratase (EC 4.2.1.12), encoded by ABAYE3281.
- 2-Dehydro-3-deoxy-D-gluconate 6-phosphate => Glyceraldehyde 3-phosphate + Pyruvate in the cytosol. 2-dehydro-3-deoxy-phosphogluconate aldolase (EC 4.1.2.14, 4.1.2.55), encoded by ABAYE3280.
- Alpha-D-Ribose 1-phosphate <=> Alpha-D-Ribose 5-phosphate in the cytosol. Phosphopentomutase (EC 5.4.2, 5.4.2.2, 5.4.2.7), encoded by ABAYE2928 or ABAYE3800.
- Alpha-D-Ribose 5-phosphate <=> D-Ribulose 5-phosphate in the cytosol. Ribose-5-phosphate isomerase (EC 5.3.1.6), encoded by ABAYE1650.
- D-Ribulose 5-phosphate <=> D-Xylulose 5-phosphate in the cytosol. Ribulose 5-phosphate 3-epimerase (EC 5.1.3.1), encoded by ABAYE3114.